AOryzifermentans (Anna-cell/mimeco): L-isoleucine biosynthesis II
Organism: an organism or community that the file does not name
16 reactions and 11 genes.

1. L-Leucine:2-oxoglutarate aminotransferase, EC 2.6.1.42
   2-Oxoglutarate + L-Leucine <=> L-Glutamate + 4MOP  (cytosol)
   Genes: WP_162870690.1

2. L-Valine:2-oxoglutarate aminotransferase, EC 2.6.1.42
   2-Oxoglutarate + L-Valine <=> L-Glutamate + 3-Methyl-2-oxobutanoate  (cytosol)
   Genes: WP_162870690.1

3. L-Isoleucine:2-oxoglutarate aminotransferase, EC 2.6.1.42
   2-Oxoglutarate + L-Isoleucine <=> L-Glutamate + 3MOP  (cytosol)
   Genes: WP_162870690.1

4. 2,3-Dihydroxy-3-methylbutanoate hydro-lyase, EC 4.2.1.9
   2,3-Dihydroxy-isovalerate => H2O + 3-Methyl-2-oxobutanoate  (cytosol)
   Genes: WP_063354703.1

5. (R)-2-Methylmalate hydro-lyase, EC 4.2.1.35
   D-Citramalate <=> H2O + Citraconate  (cytosol)
   Genes: WP_063354281.1 and WP_089179259.1

6. (R)-2,3-Dihydroxy-3-methylbutanoate hydro-lyase, EC 4.2.1.9
   (2R)-2,3-dihydroxy-3-methylbutanoate => H2O + 3-Methyl-2-oxobutanoate  (cytosol)
   Genes: WP_063354703.1

7. pyruvate:pyruvate acetaldehydetransferase (decarboxylating), EC 2.2.1.6, 4.1.3.18
   H+ + 2 Pyruvate => CO2 + ALCTT  (cytosol)
   Genes: WP_006117449.1 or WP_089178565.1

8. 2-Acetolactate pyruvate-lyase (carboxylating), EC 2.2.1.6, 4.1.3.18
   ALCTT + TPP <=> Pyruvate + 2-Hydroxyethyl-ThPP  (cytosol)
   Genes: WP_006117449.1 or WP_089178565.1

9. pyruvate:thiamin diphosphate acetaldehydetransferase (decarboxylating), EC 4.1.1.1
   H+ + Pyruvate + TPP => CO2 + 2-Hydroxyethyl-ThPP  (cytosol)
   Genes: ((WP_006117449.1 or WP_089178565.1) and (WP_035354178.1 or WP_063354007.1) and WP_089178949.1) or WP_006115789.1

10. (S)-2-Aceto-2-hydroxybutanoate pyruvate-lyase (carboxylating), EC 2.2.1.6, 4.1.3.18
   2-Hydroxyethyl-ThPP + 2-Oxobutyrate <=> TPP + 2-Aceto-2-hydroxybutanoate  (cytosol)
   Genes: WP_006117449.1 or WP_089178565.1

11. (S)-2-Acetolactate pyruvate-lyase (carboxylating), EC 2.2.1.6, 4.1.3.18
   TPP + (2S)-2-hydroxy-2-methyl-3-oxobutanoate <=> Pyruvate + 2-Hydroxyethyl-ThPP  (cytosol)
   Genes: WP_006117449.1 or WP_089178565.1

12. pyruvate:2-oxobutanoate acetaldehydetransferase (decarboxylating), EC 2.2.1.6, 4.1.3.18
   H+ + Pyruvate + 2-Oxobutyrate => CO2 + 2-Aceto-2-hydroxybutanoate  (cytosol)
   Genes: WP_006117449.1 or WP_089178565.1

13. ketol-acid reductoisomerase (2-Acetolactate), EC 1.1.1.86, 1.1.1.89
   H+ + NADPH + 2-Aceto-2-hydroxybutanoate <=> NADP + 2,3-Dihydroxy-3-methylvalerate  (cytosol)
   Genes: WP_035351970.1

14. (R)-2,3-Dihydroxy-3-methylpentanoate hydro-lyase, EC 4.2.1.9
   2,3-Dihydroxy-3-methylvalerate => H2O + 3MOP  (cytosol)
   Genes: WP_063354703.1

15. dihydroxy-acid dehydratase (2,3-dihydroxy-3-methylpentanoate), EC 4.2.1.9
   2,3-Dihydroxy-3-methylvalerate => H2O + (R)-2-Oxo-3-methylpentanoate  (cytosol)
   Genes: WP_063354703.1

16. pyruvate:pyruvate acetaldehydetransferase (decarboxylating), EC 2.2.1.6, 4.1.3.18
   H+ + 2 Pyruvate => CO2 + (2S)-2-hydroxy-2-methyl-3-oxobutanoate  (cytosol)
   Genes: WP_006117449.1 or WP_089178565.1